Cardiolipin Biosynthesis CL(12:0/15:1(9Z)/16:1(9Z)/25:1(11Z)) (PW007101)

Organism: Saccharomyces cerevisiae S288C
Source: YMDB

Reactions of these enzymes among the pathway's metabolites
1. PA(12:0/15:1(9Z)) + Hydrogen Ion + Cytidine triphosphate => Pyrophosphate + CDP-DG(12:0/15:1(9Z)); enzyme: Phosphatidate cytidylyltransferase (CDS1), Phosphatidate cytidylyltransferase, mitochondrial (TAM41)
2. CDP-DG(12:0/15:1(9Z)) + Glycerol 3-phosphate => PGP(16:0/16:0) + Hydrogen Ion + Cytidine monophosphate; enzyme: CDP-diacylglycerol--glycerol-3-phosphate 3-phosphatidyltransferase (PGS1)
3. PGP(16:0/16:0) + water => phosphate + PG(16:0/16:0); enzyme: Phosphatidylglycerophosphatase GEP4, mitochondrial (GEP4)
4. PG(16:0/16:0) + CDP-DG(16:1(9Z)/25:1(11Z)) => Cytidine monophosphate + Hydrogen Ion + CL(12:0/15:1(9Z)/16:1(9Z)/25:1(11Z)); enzyme: Cardiolipin synthase (CRD1)
5. CL(12:0/15:1(9Z)/16:1(9Z)/25:1(11Z)) => 1-MLCL(0:0/12:0/15:1(9Z)/16:1(9Z)); enzyme: Cld1p (N1P9W4)
6. 2-MLCL(12:0/15:1(9Z)/16:1(9Z)/0:0) => CL(12:0/15:1(9Z)/16:1(9Z)/25:1(11Z)); enzyme: Taz1p (N1NWI7)

Proteins
Probable 1-acyl-sn-glycerol-3-phosphate acyltransferase (SLC1, YDL052C, P33333); Glycerol-3-phosphate O-acyltransferase 1 (GPT1, YBL011W, P32784); Glycerol-3-phosphate O-acyltransferase 2 (GPT2, YKR067W, P36148); Lysophospholipid acyltransferase (ALE1, YOR175C, Q08548); CDP-diacylglycerol--glycerol-3-phosphate 3-phosphatidyltransferase (PGS1, YCL004W, P25578); Phosphatidate cytidylyltransferase (CDS1, YBR029C, P38221); Cardiolipin synthase (CRD1, YDL142C, Q07560); Lipase 5 (TGL5, YOR081C, Q12043); Lipase 4 (TGL4, YKR089C, P36165); Phosphatidylglycerophosphatase GEP4, mitochondrial (GEP4, YHR100C, P38812); Taz1p (N1NWI7); Cld1p (N1P9W4); Mitochondrial distribution and morphology protein 35 (MDM35, YKL053C-A, O60200); Mitochondrial distribution and morphology protein 10 (MDM10, YAL010C, P18409); Maintenance of mitochondrial morphology protein 1 (MMM1, YLL006W, P41800); Mitochondrial distribution and morphology protein 34 (MDM34, YGL219C, P53083); Phosphatidate cytidylyltransferase, mitochondrial (TAM41, YGR046W, P53230); Protein UPS1, mitochondrial (UPS1, YLR193C, Q05776); Lysophosphatidic acid:oleoyl-CoA acyltransferase 1 (LOA1, YPR139C, Q06508); Mitochondrial distribution and morphology protein 12 (MDM12, YOL009C, Q92328)

Metabolites
Coenzyme A; Glycerol 3-phosphate; Pyrophosphate; LPA(16:0/0:0); Cytidine triphosphate; Palmityl-CoA; Dihydroxyacetone phosphate; Cytidine monophosphate; NADPH; NADP; hexadec-2-enoyl-CoA; palmitoyl-CoA; hydron; water; phosphate; PA(16:0/16:1(9Z)); CL(12:0/15:1(9Z)/16:1(9Z)/25:1(11Z)); 1-MLCL(0:0/12:0/15:1(9Z)/16:1(9Z)); 2-MLCL(12:0/15:1(9Z)/16:1(9Z)/0:0); CDP-DG(12:0/15:1(9Z)); CDP-DG(16:1(9Z)/25:1(11Z)); PA(12:0/15:1(9Z)); PGP(16:0/16:0); PG(16:0/16:0); Glycerone phosphate